Pathway: Riboflavin metabolism - Enterobacter sp. SGAir0187
KEGG pathway lni00740
Organism: Enterobacter sp. SGAir0187 (Prokaryotes > Bacteria > Enterobacteria > Enterobacter)
Genes are placed on KEGG's reference pathway by orthology. The organism may not use every step.
Class: Metabolism > Metabolism of cofactors and vitamins

Riboflavin biosynthesis, plants and bacteria, GTP => riboflavin/FMN/FAD (module M00125, complete in this genome):
(1) GTP => 2,5-Diamino-6-(5-phospho-D-ribosylamino)pyrimidin-4(3H)-one. GTP + 4 H2O <=> Formate + 2,5-Diamino-6-(5-phospho-D-ribosylamino)pyrimidin-4(3H)-one + 2 Orthophosphate (R00425, EC 3.5.4.25). Catalysed by GTP cyclohydrolase II: ribA (CWR52_22545).
(2) 2,5-Diamino-6-(5-phospho-D-ribosylamino)pyrimidin-4(3H)-one => 5-Amino-6-(5'-phosphoribosylamino)uracil. 2,5-Diamino-6-(5-phospho-D-ribosylamino)pyrimidin-4(3H)-one + H2O <=> 5-Amino-6-(5'-phosphoribosylamino)uracil + Ammonia (R03459, EC 3.5.4.26). Catalysed by diaminohydroxyphosphoribosylaminopyrimidine deaminase / 5-amino-6-(5-phosphoribosylamino)uracil reductase: ribD (CWR52_07360).
(3) 5-Amino-6-(5'-phosphoribosylamino)uracil => 5-Amino-6-(5'-phospho-D-ribitylamino)uracil. 5-Amino-6-(5'-phospho-D-ribitylamino)uracil + NADP+ <=> 5-Amino-6-(5'-phosphoribosylamino)uracil + NADPH + H+ (R03458, EC 1.1.1.193). Catalysed by diaminohydroxyphosphoribosylaminopyrimidine deaminase / 5-amino-6-(5-phosphoribosylamino)uracil reductase: ribD.
(4) 5-Amino-6-(5'-phospho-D-ribitylamino)uracil => 5-Amino-6-(1-D-ribitylamino)uracil. 5-Amino-6-(5'-phospho-D-ribitylamino)uracil + H2O <=> 5-Amino-6-(1-D-ribitylamino)uracil + Orthophosphate (R07280, EC 3.1.3.104). Catalysed by FMN hydrolase / 5-amino-6-(5-phospho-D-ribitylamino)uracil phosphatase: CWR52_05190; FMN hydrolase / 5-amino-6-(5-phospho-D-ribitylamino)uracil phosphatase: yigB (CWR52_13540).
(5) New starting compound: D-Ribulose 5-phosphate => L-3,4-Dihydroxybutan-2-one 4-phosphate. D-Ribulose 5-phosphate <=> L-3,4-Dihydroxybutan-2-one 4-phosphate + Formate (R07281, EC 4.1.99.12). Catalysed by 3,4-dihydroxy 2-butanone 4-phosphate synthase: ribB (CWR52_16055).
(6) 5-Amino-6-(1-D-ribitylamino)uracil + L-3,4-Dihydroxybutan-2-one 4-phosphate => 6,7-Dimethyl-8-(D-ribityl)lumazine. 5-Amino-6-(1-D-ribitylamino)uracil + L-3,4-Dihydroxybutan-2-one 4-phosphate <=> 6,7-Dimethyl-8-(D-ribityl)lumazine + 2 H2O + Orthophosphate (R04457, EC 2.5.1.78). Catalysed by 6,7-dimethyl-8-ribityllumazine synthase: CWR52_07355.
(7) 6,7-Dimethyl-8-(D-ribityl)lumazine => Riboflavin. 2 6,7-Dimethyl-8-(D-ribityl)lumazine <=> Riboflavin + 5-Amino-6-(1-D-ribitylamino)uracil (R00066, EC 2.5.1.9). Catalysed by riboflavin synthase: CWR52_02600.
(8) Riboflavin => FMN. ATP + Riboflavin <=> ADP + FMN (R00549, EC 2.7.1.26). Catalysed by riboflavin kinase / FMN adenylyltransferase: CWR52_08830.
(9) FMN => FAD. ATP + FMN <=> Diphosphate + FAD (R00161, EC 2.7.7.2). Catalysed by riboflavin kinase / FMN adenylyltransferase: CWR52_08830.

Further reactions:
FMN => Riboflavin. FMN + H2O <=> Riboflavin + Orthophosphate (R00548, EC 3.1.3.102, 3.1.3.2). Catalysed by acid phosphatase (class B): CWR52_10930; FMN hydrolase / 5-amino-6-(5-phospho-D-ribitylamino)uracil phosphatase: CWR52_05190; FMN hydrolase / 5-amino-6-(5-phospho-D-ribitylamino)uracil phosphatase: yigB.
Riboflavin => Reduced riboflavin. Reduced riboflavin + NADP+ <=> Riboflavin + NADPH + H+ (R05707, EC 1.5.1.41). Catalysed by NAD(P)H-flavin reductase: CWR52_13680.
FMN => Reduced FMN. Reduced FMN + NAD+ <=> FMN + NADH + H+ (R05705, EC 1.5.1.36, 1.5.1.41). Catalysed by flavin reductase (NADH): CWR52_09250; NAD(P)H-flavin reductase: CWR52_13680.
Dimethylallyl phosphate + Reduced FMN => Prenylated FMNH2. Dimethylallyl phosphate + Reduced FMN <=> Prenylated FMNH2 + Orthophosphate (R11225, EC 2.5.1.129). Catalysed by flavin prenyltransferase: CWR52_17300, CWR52_19405.
FMN => Reduced FMN. Reduced FMN + NADP+ <=> FMN + NADPH + H+ (R05706, EC 1.5.1.38). Catalysed by FMN reductase: CWR52_04590.
Riboflavin => Reduced riboflavin. Reduced riboflavin + NAD+ <=> Riboflavin + NADH + H+ (R09750, EC 1.5.1.36, 1.5.1.41). Catalysed by flavin reductase (NADH): CWR52_09250; NAD(P)H-flavin reductase: CWR52_13680.
FAD => FADH2. FADH2 + NAD+ <=> FAD + NADH + H+ (R09748, EC 1.5.1.36). Catalysed by flavin reductase (NADH): CWR52_09250.
Dimethylallyl diphosphate => Dimethylallyl phosphate. Dimethylallyl diphosphate + H2O <=> Dimethylallyl phosphate + Orthophosphate (R12896, EC 3.6.1.-). Catalysed by ADP-ribose diphosphatase: CWR52_16085; phosphatase NudJ: CWR52_03405.
Prenol => Dimethylallyl phosphate. Prenol + ATP <=> Dimethylallyl phosphate + ADP (R12897, EC 2.7.1.-). Catalysed by hydroxyethylthiazole kinase: CWR52_20225.

Modules complete in this genome:
Riboflavin biosynthesis, plants and bacteria, GTP => riboflavin/FMN/FAD (M00125)
